Path2Models BMID000000141906: Lysine biosynthesis
Organism: Aggregatibacter actinomycetemcomitans serotype C (strain D11S-1)
15 reactions and 25 genes.
The model assigns no subsystems; reactions are grouped by the KEGG pathway of their KEGG reaction, so a group may be only a fragment of its pathway. Arrows are two-way because the pipeline did not curate directions.

1. ATP:L-aspartate 4-phosphotransferase, EC 2.7.2.4
   ATP + L-aspartate(1-) <=> 4-phosphonato-L-aspartic acid(2-) + ADP  (intracellular)
   Genes: D11S_1497 or MetaCyc_GJBF_798_MONOMER or MetaCyc_GJBF_1495_MONOMER

2. L-Aspartate-4-semialdehyde:NADP+ oxidoreductase (phosphorylating), EC 1.2.1.11
   H(+) + 4-phosphonato-L-aspartic acid(2-) + NADPH <=> L-aspartate 4-semialdehyde + NADP(+) + phosphate  (intracellular)
   Genes: D11S_0553 or MetaCyc_GJBF_193_MONOMER or MetaCyc_GJBF_232_MONOMER or MetaCyc_GJBF_552_MONOMER or MetaCyc_GJBF_1027_MONOMER

3. L-Homoserine:NAD+ oxidoreductase, EC 1.1.1.3
   H(+) + NADH(2-) + L-aspartate 4-semialdehyde <=> L-homoserine zwitterion + NAD(+)  (intracellular)
   Genes: D11S_1497

4. L-homoserine:NADP+ oxidoreductase, EC 1.1.1.3
   H(+) + L-aspartate 4-semialdehyde + NADPH <=> L-homoserine zwitterion + NADP(+)  (intracellular)
   Genes: D11S_1497 or MetaCyc_GJBF_798_MONOMER or MetaCyc_GJBF_1495_MONOMER

5. 2,3,4,5-Tetrahydrodipicolinate:NADP+ oxidoreductase, EC 1.3.1.26
   H(+) + NADPH + (S)-2,3-dihydrodipicolinate <=> (S)-2,3,4,5-tetrahydrodipicolinate(2-) + NADP(+)  (intracellular)
   Genes: D11S_0996

6. 2,3,4,5-Tetrahydrodipicolinate:NAD+ oxidoreductase, EC 1.3.1.26
   H(+) + NADH(2-) + (S)-2,3-dihydrodipicolinate <=> (S)-2,3,4,5-tetrahydrodipicolinate(2-) + NAD(+)  (intracellular)
   Genes: D11S_0996

7. Succinyl-CoA:2,3,4,5-tetrahydropyridine-2,6-dicarboxylate N-succinyltransferase, EC 2.3.1.117
   H2O + (S)-2,3,4,5-tetrahydrodipicolinate(2-) + succinyl-CoA(5-) <=> CoA + L-2-succinylamino-6-oxoheptanedioate(3-)  (intracellular)
   Genes: D11S_1246

8. N-Succinyl-L-2,6-diaminoheptanedioate:2-oxoglutarate amino-transferase, EC 2.6.1.17
   L-2-succinylamino-6-oxoheptanedioate(3-) + L-glutamate <=> N-(3-carboxylatopropionyl)-LL-2,6-diaminopimelate(2-) + 2-oxoglutarate  (intracellular)
   Genes: MetaCyc_GJBF_10_MONOMER

9. N-Succinyl-LL-2,6-diaminoheptanedioate amidohydrolase, EC 3.5.1.18
   succinate(2-) + (2S,6S)-2,6-diaminopimelic acid dizwitterion <=> N-(3-carboxylatopropionyl)-LL-2,6-diaminopimelate(2-) + H2O  (intracellular)
   Genes: D11S_0797 or MetaCyc_GJBF_796_MONOMER or MetaCyc_GJBF_797_MONOMER or MetaCyc_GJBF_1492_MONOMER

10. R04336, EC 3.5.99.-
   H(+) + H2O + (S)-2,3,4,5-tetrahydrodipicolinate(2-) <=> (S)-2-amino-6-oxopimelate  (intracellular)

11. L-aspartate-4-semialdehyde hydro-lyase [adding pyruvate and cyclizing; (2S,4S)-4-hydroxy-2,3,4,5-tetrahydrodipicolinate-forming], EC 4.3.3.-, 4.3.3.7
   pyruvate + L-aspartate 4-semialdehyde <=> H(+) + H2O + (4S)-4-hydroxy-2,3,4,5-tetrahydro-(2S)-dipicolinate  (intracellular)
   Genes: D11S_1490 or MetaCyc_GJBF_1488_MONOMER

12. UDP-N-acetylmuramoyl-L-alanyl-D-glutamyl-meso-2,6-diaminoheptanedioate:D-alanyl-D-alanine ligase(ADP-forming), EC 6.3.2.10, 6.3.2.15
   H(+) + UDP-N-acetylmuramoyl-L-alanyl-D-glutamyl-6-carboxy-L-lysyl-D-alanyl-D-alanine + ADP + phosphate <=> UDP-N-acetylmuramoyl-L-alanyl-D-gamma-glutamyl-meso-2,6-diaminoheptanedioate(4-) + ATP + D-alanyl-D-alanine  (intracellular)
   Genes: D11S_0782 or MetaCyc_GJBF_782_MONOMER

13. UDP-N-acetylmuramoyl-L-alanyl-D-glutamate:(L)-meso-2,6-diaminoheptanedioate gamma-ligase (ADP-forming), EC 6.3.2.13
   H(+) + UDP-N-acetylmuramoyl-L-alanyl-D-gamma-glutamyl-meso-2,6-diaminoheptanedioate(4-) + ADP + phosphate <=> ATP + meso-2,6-diaminopimelic acid dizwitterion + UDP-N-acetylmuramoyl-L-alanyl-D-glutamate(4-)  (intracellular)
   Genes: D11S_0781 or MetaCyc_GJBF_781_MONOMER

14. LL-2,6-Diaminoheptanedioate 2-epimerase, EC 5.1.1.7
   (2S,6S)-2,6-diaminopimelic acid dizwitterion <=> meso-2,6-diaminopimelic acid dizwitterion  (intracellular)
   Genes: D11S_0546 or MetaCyc_GJBF_545_MONOMER

15. meso-2,6-diaminoheptanedioate carboxy-lyase (L-lysine-forming), EC 4.1.1.20
   H(+) + meso-2,6-diaminopimelic acid dizwitterion <=> CO(2) + L-lysinium(1+)  (intracellular)
   Genes: D11S_0727 or MetaCyc_GJBF_727_MONOMER